One subsystem of GCA_030284685.1 (dienerlab/2026_strain_course), a genome-scale metabolic model of an organism or community that the file does not name: 7 reactions and 3 genes.

1. alpha-D-Glucose 1-phosphate 1,6-phosphomutase, EC 5.4.2.2
   Glucose-1-phosphate <-> D-glucose-6-phosphate  (cytosol)
   Genes: JASUZV010000001_1_78

2. D-Ribose 1,5-phosphomutase, EC 5.4.2.7
   Ribose 1-phosphate <-> ribose-5-phosphate  (cytosol)
   Genes: JASUZV010000001_1_78 or JASUZV010000003_1_48

3. alpha-D-Hexose 1-phosphate 1,6-phosphomutase, EC 5.4.2.2
   alpha-D-Hexose 1-phosphate <-> alpha-D-Hexose 6-phosphate  (cytosol)
   Genes: JASUZV010000001_1_78

4. 1,4-alpha-glucan branching enzyme (glycogen -> bglycogen), EC 2.4.1.18
   branching glycogen -> Glycogen  (cytosol)
   Genes: JASUZV010000002_1_210

5. 1,4-alpha-glucan branching enzyme, EC 2.4.1.18
   Amylose <-> Glycogen  (cytosol)
   Genes: JASUZV010000002_1_210

6. alpha-D-glucose 1,6-phosphomutase, EC 5.4.2.2
   Glucose-1-phosphate <-> beta-D-Glucose 6-phosphate  (cytosol)
   Genes: JASUZV010000001_1_78

7. D-Ribose 1,5-phosphomutase, EC 5.4.2.7
   Ribose 1-phosphate <-> alpha-D-Ribose 5-phosphate  (cytosol)
   Genes: JASUZV010000001_1_78 or JASUZV010000003_1_48

Subsystem: glycogen biosynthesis III (from alpha-maltose 1-phosphate)